One subsystem of Plasmodium cynomolgi strain B_GCF_000321355.1.faa (wupeng1998/PEAR), a genome-scale metabolic model of Plasmodium cynomolgi strain B: 3 reactions and 2 genes.
The model file names no subsystems; reactions are grouped by the subsystem or pathway that their identifiers have in BiGG, VMH, KEGG or MetaCyc, so a group may be only a fragment of its pathway.

reaction | equation | compartment | EC | gene rule | PMID
Thiamin phosphatase | H2O + Thiamin monophosphate => Phosphate + Thiamin | cytosol | 3.1.3.2 | XP_004224840.1 | -
Thiamine diphosphokinase | ATP + Thiamin => AMP + H+ + Thiamine diphosphate | cytosol | 2.7.6.2 | XP_004221764.1 | -
4 amino 5 hydroxymethyl 2 methylpyrimidine synthetase | 5-amino-1-(5-phospho-D-ribosyl)imidazole + 2 H+ => 4-Amino-5-hydroxymethyl-2-methylpyrimidine + Glycolaldehyde + Phosphate | cytosol | - | - | -

Genes: XP_004224840.1, XP_004221764.1

Subsystem: Thiamine metabolism